A KEGG organism pathway
Organism: Streptococcus gallolyticus subsp. gallolyticus ATCC 43143 (Prokaryotes > Bacteria > Bacilli > Streptococcus)
Projected from a reference pathway through KEGG orthologs, so not all of it need apply to this organism.

[Reaction sequence 1]
1. 5-Phospho-alpha-D-ribose 1-diphosphate + L-Glutamine => 5-Phosphoribosylamine. 5-Phosphoribosylamine + Diphosphate + L-Glutamate <=> L-Glutamine + 5-Phospho-alpha-D-ribose 1-diphosphate + H2O (R01072, EC 2.4.2.14). Catalysed by amidophosphoribosyltransferase: purF (SGGB_0026).
2. 5-Phosphoribosylamine => 5'-Phosphoribosylglycinamide. ATP + 5-Phosphoribosylamine + Glycine <=> ADP + Orthophosphate + 5'-Phosphoribosylglycinamide (R04144, EC 6.3.4.13). Catalysed by phosphoribosylamine---glycine ligase: purD (SGGB_0031).
3. 5'-Phosphoribosylglycinamide => 5'-Phosphoribosyl-N-formylglycinamide. 10-Formyltetrahydrofolate + 5'-Phosphoribosylglycinamide <=> Tetrahydrofolate + 5'-Phosphoribosyl-N-formylglycinamide (R04325, EC 2.1.2.2). Catalysed by phosphoribosylglycinamide formyltransferase 1: purN (SGGB_0028).
4. 5'-Phosphoribosyl-N-formylglycinamide => 2-(Formamido)-N1-(5'-phosphoribosyl)acetamidine. ATP + 5'-Phosphoribosyl-N-formylglycinamide + L-Glutamine + H2O <=> ADP + Orthophosphate + 2-(Formamido)-N1-(5'-phosphoribosyl)acetamidine + L-Glutamate (R04463, EC 6.3.5.3). Catalysed by phosphoribosylformylglycinamidine synthase: purL (SGGB_0025).
5. 2-(Formamido)-N1-(5'-phosphoribosyl)acetamidine => Aminoimidazole ribotide. ATP + 2-(Formamido)-N1-(5'-phosphoribosyl)acetamidine <=> ADP + Orthophosphate + Aminoimidazole ribotide (R04208, EC 6.3.3.1). Catalysed by phosphoribosylformylglycinamidine cyclo-ligase: purM (SGGB_0027).
6. Aminoimidazole ribotide => 5-Carboxyamino-1-(5-phospho-D-ribosyl)imidazole. ATP + Aminoimidazole ribotide + HCO3- <=> ADP + Orthophosphate + 5-Carboxyamino-1-(5-phospho-D-ribosyl)imidazole (R07404, EC 6.3.4.18). Catalysed by 5-(carboxyamino)imidazole ribonucleotide synthase: purK (SGGB_0034).
7. 5-Carboxyamino-1-(5-phospho-D-ribosyl)imidazole <=> 1-(5-Phospho-D-ribosyl)-5-amino-4-imidazolecarboxylate (R07405, EC 5.4.99.18). Catalysed by 5-(carboxyamino)imidazole ribonucleotide mutase: purE (SGGB_0033).
8. 1-(5-Phospho-D-ribosyl)-5-amino-4-imidazolecarboxylate <=> 1-(5'-Phosphoribosyl)-5-amino-4-(N-succinocarboxamide)-imidazole. ATP + 1-(5-Phospho-D-ribosyl)-5-amino-4-imidazolecarboxylate + L-Aspartate <=> ADP + Orthophosphate + 1-(5'-Phosphoribosyl)-5-amino-4-(N-succinocarboxamide)-imidazole (R04591, EC 6.3.2.6). Catalysed by phosphoribosylaminoimidazole-succinocarboxamide synthase: purC (SGGB_0024).
9. 1-(5'-Phosphoribosyl)-5-amino-4-(N-succinocarboxamide)-imidazole <=> 1-(5'-Phosphoribosyl)-5-amino-4-imidazolecarboxamide. 1-(5'-Phosphoribosyl)-5-amino-4-(N-succinocarboxamide)-imidazole <=> Fumarate + 1-(5'-Phosphoribosyl)-5-amino-4-imidazolecarboxamide (R04559, EC 4.3.2.2). Catalysed by adenylosuccinate lyase: purB (SGGB_0036).
10. 1-(5'-Phosphoribosyl)-5-amino-4-imidazolecarboxamide => 1-(5'-Phosphoribosyl)-5-formamido-4-imidazolecarboxamide. 10-Formyltetrahydrofolate + 1-(5'-Phosphoribosyl)-5-amino-4-imidazolecarboxamide <=> Tetrahydrofolate + 1-(5'-Phosphoribosyl)-5-formamido-4-imidazolecarboxamide (R04560, EC 2.1.2.3). Catalysed by phosphoribosylaminoimidazolecarboxamide formyltransferase / IMP cyclohydrolase: purH (SGGB_0030).
11. 1-(5'-Phosphoribosyl)-5-formamido-4-imidazolecarboxamide <=> IMP. IMP + H2O <=> 1-(5'-Phosphoribosyl)-5-formamido-4-imidazolecarboxamide (R01127, EC 3.5.4.10). Catalysed by phosphoribosylaminoimidazolecarboxamide formyltransferase / IMP cyclohydrolase: purH.

[Reaction sequence 2]
1. IMP => Xanthosine 5'-phosphate. IMP + NAD+ + H2O <=> Xanthosine 5'-phosphate + NADH + H+ (R01130, EC 1.1.1.205). Catalysed by IMP dehydrogenase: guaB (SGGB_2288).
2. Xanthosine 5'-phosphate => GMP. ATP + Xanthosine 5'-phosphate + Ammonia <=> AMP + Diphosphate + GMP (R01230, EC 6.3.5.2). Catalysed by GMP synthase (glutamine-hydrolysing): guaA2 (SGGB_0923), guaA (SGGB_1040). Alternatively: ATP + Xanthosine 5'-phosphate + L-Glutamine + H2O <=> AMP + Diphosphate + GMP + L-Glutamate (R01231, EC 6.3.5.2). Catalysed by GMP synthase (glutamine-hydrolysing): guaA2, guaA.
3. GMP <=> GDP. ATP + GMP <=> ADP + GDP (R00332, EC 2.7.4.8). Catalysed by guanylate kinase: gmk (SGGB_0462).
4. GDP <=> GTP. ATP + GDP <=> ADP + GTP (R00330, EC 2.7.4.6). Catalysed by nucleoside-diphosphate kinase: ndk (SGGB_1432).

[Reaction sequence 3]
1. IMP => N6-(1,2-Dicarboxyethyl)-AMP. GTP + IMP + L-Aspartate <=> GDP + Orthophosphate + N6-(1,2-Dicarboxyethyl)-AMP (R01135, EC 6.3.4.4). Catalysed by adenylosuccinate synthase: purA (SGGB_2117).
2. N6-(1,2-Dicarboxyethyl)-AMP => AMP. N6-(1,2-Dicarboxyethyl)-AMP <=> Fumarate + AMP (R01083, EC 4.3.2.2). Catalysed by adenylosuccinate lyase: purB.
3. AMP <=> ADP. ATP + AMP <=> 2 ADP (R00127, EC 2.7.4.3). Catalysed by adenylate kinase: adk (SGGB_0071).
4. ADP <=> ATP. ATP + NDP <=> ADP + Nucleoside triphosphate (R00331, EC 2.7.4.6). Catalysed by nucleoside-diphosphate kinase: ndk.

[Reaction sequence 4]
1. ADP => dADP. dADP + Thioredoxin disulfide + H2O <=> Thioredoxin + ADP (R02017, EC 1.17.4.1). Catalysed by ribonucleoside-diphosphate reductase alpha chain: nrdE (SGGB_0686); ribonucleoside-diphosphate reductase beta chain: nrdF (SGGB_0685).
2. dADP <=> dATP. ATP + dADP <=> ADP + dATP (R01137, EC 2.7.4.6). Catalysed by nucleoside-diphosphate kinase: ndk.
3. New starting compound: GDP => dGDP. dGDP + Thioredoxin disulfide + H2O <=> GDP + Thioredoxin (R02019, EC 1.17.4.1). Catalysed by ribonucleoside-diphosphate reductase alpha chain: nrdE; ribonucleoside-diphosphate reductase beta chain: nrdF.
4. dGDP <=> dGTP. ATP + dGDP <=> ADP + dGTP (R01857, EC 2.7.4.6). Catalysed by nucleoside-diphosphate kinase: ndk.
5. New starting compound: CDP => dCDP. dCDP + Thioredoxin disulfide + H2O <=> Thioredoxin + CDP (R02024, EC 1.17.4.1). Catalysed by ribonucleoside-diphosphate reductase alpha chain: nrdE; ribonucleoside-diphosphate reductase beta chain: nrdF.
6. dCDP => dCTP. ATP + dCDP <=> ADP + dCTP (R02326, EC 2.7.4.6). Catalysed by nucleoside-diphosphate kinase: ndk.
7. New starting compound: UDP => dUDP. dUDP + Thioredoxin disulfide + H2O <=> Thioredoxin + UDP (R02018, EC 1.17.4.1). Catalysed by ribonucleoside-diphosphate reductase alpha chain: nrdE; ribonucleoside-diphosphate reductase beta chain: nrdF.
8. dUDP => dUTP. ATP + dUDP <=> ADP + dUTP (R02331, EC 2.7.4.6). Catalysed by nucleoside-diphosphate kinase: ndk.

[Further reactions]
Adenosine => Inosine. Adenosine + H2O <=> Inosine + Ammonia (R01560, EC 3.5.4.4). Catalysed by adenosine deaminase: add (SGGB_1481).
Inosine <=> Hypoxanthine. Inosine + Orthophosphate <=> Hypoxanthine + alpha-D-Ribose 1-phosphate (R01863, EC 2.4.2.1). Catalysed by purine-nucleoside phosphorylase: punA (SGGB_0922); purine-nucleoside phosphorylase: deoD (SGGB_0925).
Guanosine <=> Guanine. Guanosine + Orthophosphate <=> Guanine + alpha-D-Ribose 1-phosphate (R02147, EC 2.4.2.1). Catalysed by purine-nucleoside phosphorylase: punA; purine-nucleoside phosphorylase: deoD.
D-Ribose 5-phosphate => 5-Phospho-alpha-D-ribose 1-diphosphate. ATP + D-Ribose 5-phosphate <=> AMP + 5-Phospho-alpha-D-ribose 1-diphosphate (R01049, EC 2.7.6.1). Catalysed by ribose-phosphate pyrophosphokinase: prsA1 (SGGB_0019), prsA3 (SGGB_1003).
1-(5'-Phosphoribosyl)-5-amino-4-imidazolecarboxamide <=> 5-Amino-4-imidazolecarboxyamide. 1-(5'-Phosphoribosyl)-5-amino-4-imidazolecarboxamide + Diphosphate <=> 5-Amino-4-imidazolecarboxyamide + 5-Phospho-alpha-D-ribose 1-diphosphate (R04378, EC 2.4.2.7). Catalysed by adenine phosphoribosyltransferase: apt (SGGB_0808).
Hypoxanthine => IMP. IMP + Diphosphate <=> Hypoxanthine + 5-Phospho-alpha-D-ribose 1-diphosphate (R01132, EC 2.4.2.8). Catalysed by hypoxanthine phosphoribosyltransferase: hpt (SGGB_0014).
Adenine <=> Deoxyadenosine. Deoxyadenosine + Orthophosphate <=> Adenine + 2-Deoxy-D-ribose 1-phosphate (R02557, EC 2.4.2.1). Catalysed by purine-nucleoside phosphorylase: punA; purine-nucleoside phosphorylase: deoD.
dAMP <=> dADP. ATP + dAMP <=> ADP + dADP (R01547, EC 2.7.4.3). Catalysed by adenylate kinase: adk.
Deoxyadenosine => Deoxyinosine. Deoxyadenosine + H2O <=> Deoxyinosine + Ammonia (R02556, EC 3.5.4.4). Catalysed by adenosine deaminase: add.
Deoxyinosine <=> Hypoxanthine. Deoxyinosine + Orthophosphate <=> Hypoxanthine + 2-Deoxy-D-ribose 1-phosphate (R02748, EC 2.4.2.1). Catalysed by purine-nucleoside phosphorylase: punA; purine-nucleoside phosphorylase: deoD.
AMP <=> Adenine. AMP + Diphosphate <=> Adenine + 5-Phospho-alpha-D-ribose 1-diphosphate (R00190, EC 2.4.2.7). Catalysed by adenine phosphoribosyltransferase: apt.
Adenosine <=> Adenine. Adenosine + Orthophosphate <=> Adenine + alpha-D-Ribose 1-phosphate (R01561, EC 2.4.2.1). Catalysed by purine-nucleoside phosphorylase: punA; purine-nucleoside phosphorylase: deoD.
Xanthine => Xanthosine 5'-phosphate. Xanthosine 5'-phosphate + Diphosphate <=> Xanthine + 5-Phospho-alpha-D-ribose 1-diphosphate (R02142, EC 2.4.2.22, 2.4.2.8). Catalysed by hypoxanthine phosphoribosyltransferase: hpt; xanthine phosphoribosyltransferase: xpt (SGGB_1019).
Xanthosine <=> Xanthine. Xanthosine + Orthophosphate <=> Xanthine + alpha-D-Ribose 1-phosphate (R02297, EC 2.4.2.1). Catalysed by purine-nucleoside phosphorylase: punA; purine-nucleoside phosphorylase: deoD.
ATP => dATP. ATP + Formate <=> dATP + CO2 + H2O (R11634, EC 1.1.98.6). Catalysed by ribonucleoside-triphosphate reductase (formate): nrdD (SGGB_2217).
GMP => IMP. IMP + Ammonia + NADP+ <=> GMP + NADPH + H+ (R01134, EC 1.7.1.7). Catalysed by GMP reductase: guaC (SGGB_1015).
Guanine => GMP. GMP + Diphosphate <=> Guanine + 5-Phospho-alpha-D-ribose 1-diphosphate (R01229, EC 2.4.2.22, 2.4.2.8). Catalysed by hypoxanthine phosphoribosyltransferase: hpt; xanthine phosphoribosyltransferase: xpt.
dGTP => dGMP. dGTP + H2O <=> dGMP + Diphosphate (R01855, EC 3.6.1.-). Catalysed by XTP/dITP diphosphohydrolase: SGGB_1793.
dGMP <=> dGDP. ATP + dGMP <=> ADP + dGDP (R02090, EC 2.7.4.8). Catalysed by guanylate kinase: gmk.
N6-Succino-2-amino-2'-deoxyadenylate => dZMP. N6-Succino-2-amino-2'-deoxyadenylate <=> dZMP + Fumarate (R12851, EC 4.3.2.2). Catalysed by adenylosuccinate lyase: purB.
dZMP => dZDP. dZMP + ATP <=> dZDP + ADP (R12852, EC 2.7.4.8). Catalysed by guanylate kinase: gmk.
dZDP => dZTP. dZDP + ATP <=> dZTP + ADP (R12853, EC 2.7.4.6). Catalysed by nucleoside-diphosphate kinase: ndk.
Deoxyguanosine <=> Guanine. Deoxyguanosine + Orthophosphate <=> Guanine + 2-Deoxy-D-ribose 1-phosphate (R01969, EC 2.4.2.1). Catalysed by purine-nucleoside phosphorylase: punA; purine-nucleoside phosphorylase: deoD.
GTP => Guanosine 3'-diphosphate 5'-triphosphate. ATP + GTP <=> AMP + Guanosine 3'-diphosphate 5'-triphosphate (R00429, EC 2.7.6.5). Catalysed by GTP diphosphokinase / guanosine-3',5'-bis(diphosphate) 3'-diphosphatase: relA1 (SGGB_0216); GTP pyrophosphokinase: SGGB_1005, relA2 (SGGB_1275).
Guanosine 3',5'-bis(diphosphate) <=> GDP. Guanosine 3',5'-bis(diphosphate) + H2O <=> GDP + Diphosphate (R00336, EC 3.1.7.2). Catalysed by GTP diphosphokinase / guanosine-3',5'-bis(diphosphate) 3'-diphosphatase: relA1.
GTP => dGTP. GTP + Formate <=> dGTP + CO2 + H2O (R11633, EC 1.1.98.6). Catalysed by ribonucleoside-triphosphate reductase (formate): nrdD.
IDP <=> ITP. ATP + IDP <=> ADP + ITP (R00722, EC 2.7.4.6). Catalysed by nucleoside-diphosphate kinase: ndk.
ITP => IMP. ITP + H2O <=> IMP + Diphosphate (R00720, EC 3.6.1.66). Catalysed by XTP/dITP diphosphohydrolase: SGGB_1793.
ADP-ribose => D-Ribose 5-phosphate. ADP-ribose + H2O <=> AMP + D-Ribose 5-phosphate (R01054, EC 3.6.1.13, 3.6.1.-). Catalysed by ADP-ribose diphosphatase: nudF (SGGB_1708).
alpha-D-Ribose 1-phosphate <=> D-Ribose 5-phosphate (R01057, EC 5.4.2.2, 5.4.2.7). Catalysed by phosphoglucomutase: manB (SGGB_1113); phosphopentomutase: deoB (SGGB_0921).
XTP => Xanthosine 5'-phosphate. XTP + H2O <=> Xanthosine 5'-phosphate + Diphosphate (R02720, EC 3.6.1.66). Catalysed by XTP/dITP diphosphohydrolase: SGGB_1793.
dIDP <=> dITP. ATP + dIDP <=> ADP + dITP (R03530, EC 2.7.4.6). Catalysed by nucleoside-diphosphate kinase: ndk.
dITP => 2'-Deoxyinosine 5'-phosphate. dITP + H2O <=> 2'-Deoxyinosine 5'-phosphate + Diphosphate (R03531, EC 3.6.1.66). Catalysed by XTP/dITP diphosphohydrolase: SGGB_1793.

[Other genes on the map]
SGGB_1176: haloacid dehalogenase-like hydrolase

Name of this pathway: Purine metabolism - Streptococcus gallolyticus subsp. gallolyticus ATCC 43143
KEGG pathway sgt00230
Class: Metabolism > Nucleotide metabolism

[Modules complete in this genome]
De novo purine biosynthesis, PRPP + glutamine => IMP (M00048)
Adenine ribonucleotide biosynthesis, IMP => ADP,ATP (M00049)
Guanine ribonucleotide biosynthesis, IMP => GDP,GTP (M00050)
Deoxyribonucleotide biosynthesis, ADP/GDP/CDP/UDP => dATP/dGTP/dCTP/dUTP (M00053)
PRPP biosynthesis, ribose-5P => PRPP (M00005)
